One subsystem of SRR9275259.asm1 (Gibbons-Lab/2021_microbiome_course_data), a genome-scale metabolic model of an organism or community that the file does not name: 8 reactions and 15 genes.
The model file names no subsystems; reactions are grouped by the subsystem or pathway that their identifiers have in BiGG, VMH, KEGG or MetaCyc, so a group may be only a fragment of its pathway.

1. Alanine racemase, EC 5.1.1.1
   L-Alanine ⇌ D-Alanine  (cytosol)
   Genes: k141_1511_2 or k141_598_90 or k141_97_93

2. L-alanine transaminase, EC 2.6.1.2
   2-Oxoglutarate + L-Alanine ⇌ L-Glutamate + Pyruvate  (cytosol)
   Genes: k141_1617_26 or k141_860_19 or k141_947_13

3. Aspartate transaminase, EC 2.6.1.1
   2-Oxoglutarate + L-Aspartate ⇌ L-Glutamate + Oxaloacetate  (cytosol)
   Genes: k141_1464_61 or k141_1617_26 or k141_598_102 or k141_598_69 or k141_860_19

4. Aspartate racemase, EC 5.1.1.13
   D-Aspartate ⇌ L-Aspartate  (cytosol)
   Genes: k141_1464_192

5. Asparagine synthase (glutamine-hydrolysing), EC 6.3.5.4
   L-Aspartate + ATP + L-Glutamine + H2O → AMP + L-Asparagine + L-Glutamate + H+ + Diphosphate  (cytosol)
   Genes: k141_860_16

6. L-asparaginase, EC 3.5.1.1, 3.5.1.38, 3.5.5.4
   L-Asparagine + H2O → L-Aspartate + Ammonium  (cytosol)
   Genes: k141_860_16 or k141_947_19

7. L-aspartate oxidase, EC 1.4.3.16, 1.4.3.2
   L-Aspartate + H2O + O2 → Hydrogen peroxide + Ammonium + Oxaloacetate  (cytosol)
   Genes: k141_1464_215

8. L-aspartase, EC 4.3.1.1
   L-Aspartate → Fumarate + Ammonium  (cytosol)
   Genes: k141_254_2 or k141_97_11

Genes: k141_1511_2, k141_598_90, k141_97_93, k141_1617_26, k141_860_19, k141_947_13, k141_860_16, k141_947_19, k141_1464_215, k141_1464_192, k141_254_2, k141_97_11, k141_1464_61, k141_598_102, k141_598_69

Subsystem: Alanine and Aspartate Metabolism